One subsystem of SRR9220620.asm1 (Gibbons-Lab/2021_microbiome_course_data), a genome-scale metabolic model of an organism or community that the file does not name: 3 reactions and 1 gene.
The model file names no subsystems; reactions are grouped by the subsystem or pathway that their identifiers have in BiGG, VMH, KEGG or MetaCyc, so a group may be only a fragment of its pathway.

- 2-Aminoethylphosphonate + Pyruvate <-> L-Alanine + Phosphonoacetaldehyde + H+ in the cytosol. 2 aminoethylphosphonate pyruvate transaminase, no gene assigned.
- Nicotinamide adenine dinucleotide - reduced + O2 + Phosphonoacetaldehyde <-> H2O + Nicotinamide adenine dinucleotide + Phosphonoacetate in the cytosol. Phosphonoaldehyde dehydrogenase   NADH, no gene assigned.
- H2O + Phosphonoacetate -> Acetate + Phosphate in the cytosol. Phosphonoacetate hydrolase, encoded by k141_56_57.

Subsystem: Phosphonate and phosphinate metabolism